L-lysine biosynthesis V in Roseicyclus elongatus
Subsystem of Roseibacterium-elongatum (paromita98/RECONSTRUCTION-OF-GENOME-SCALE-METABOLIC-MODEL), a genome-scale metabolic model of Roseicyclus elongatus. It holds 12 reactions and 1 gene.

1. acetyl-CoA:2-oxoglutarate C-acetyltransferase (thioester-hydrolysing, carboxymethyl forming) (rxn00202_c0), EC 2.3.3.14, 4.1.3.21
   H+ + CoA + Homocitrate ⇌ H2O + 2-Oxoglutarate + Acetyl-CoA  (cytosol)

2. L-2-Aminoadipate:2-oxoglutarate aminotransferase (rxn01423_c0), EC 2.6.1.39
   2-Oxoglutarate + L-2-Aminoadipate ⇌ L-Glutamate + 2-Oxoadipate  (cytosol)
   Genes: NZ_CP004372_1_2228363_2227239

3. Isocitrate:NAD+ oxidoreductase (decarboxylating) (rxn00505_c0), EC 1.1.1.87, 1.1.1.286
   NAD + Isocitrate → CO2 + NADH + 2-Oxoglutarate  (cytosol)

4. (1R,2S)-1-hydroxybutane-1,2,4-tricarboxylate:NAD+ oxidoreductase (decarboxylating) (rxn01419_c0), EC 1.1.1.87, 1.1.1.286
   NAD + Homoisocitrate → CO2 + NADH + 2-Oxoadipate  (cytosol)

5. 2-Hydroxybutane-1,2,4-tricarboxylate hydro-lyase (rxn02466_c0), EC 4.2.1.114
   Homocitrate ⇌ H2O + cis-Homoaconitate  (cytosol)

6. Homoisocitrate hydro-lyase (rxn03034_c0), EC 4.2.1.36
   Homoisocitrate ⇌ H2O + cis-Homoaconitate  (cytosol)

7. (R)-(homo)2citrate dehydratase (rxn10595_c0), EC 4.2.1.114
   (R)-(homo)2citrate ⇌ H2O + cis-(homo)2aconitate  (cytosol)

8. cis-(homo)2aconitate hydrolase (rxn10468_c0), EC 4.2.1.114
   H2O + cis-(homo)2aconitate ⇌ (-)threo-iso(homo)2citrate  (cytosol)

9. (R)-(homo)3citrate dehydratase (rxn10596_c0), EC 4.2.1.114
   (R)-(homo)3citrate ⇌ H2O + cis-(homo)3aconitate  (cytosol)

10. cis-(homo)3aconitate hydrolase (rxn10469_c0), EC 4.2.1.114
   H2O + cis-(homo)3aconitate ⇌ (-)threo-iso(homo)3citrate  (cytosol)

11. Isocitrate:NAD+ oxidoreductase (decarboxylating) (rxn15056_c0), EC 1.1.1.87, 1.1.1.286
   NAD + D-threo-Isocitric acid → CO2 + NADH + 2-Oxoglutarate  (cytosol)

12. Isocitrate:NAD+ oxidoreductase (decarboxylating) (rxn15057_c0), EC 1.1.1.87, 1.1.1.286
   NAD + D-erythro-Isocitric acid → CO2 + NADH + 2-Oxoglutarate  (cytosol)